Pathway: Nucleotide excision repair - Methanosarcina sp. WWM596
KEGG pathway meq03420
Organism: Methanosarcina sp. WWM596 (Prokaryotes > Archaea > Methanobacteriota > Methanosarcina)
Derived from the reference map by orthology, which does not show that the pathway is active here.
Class: Genetic Information Processing > Replication and repair

Genes
MSWHS_1137: Excinuclease ABC subunit A [K03701]
MSWHS_1139: Excinuclease ABC subunit B [K03702]
MSWHS_1138: Excinuclease ABC subunit C [K03703]
MSWHS_1718: ATP-dependent DNA helicase pcrA [K03657; EC 5.6.2.4]
MSWHS_0250: DNA repair helicase [K10844; EC 5.6.2.3]
MSWHS_0017: Replication factor A (ssDNA-binding protein) [K07466]
MSWHS_3320: DNA polymerase sliding clamp protein PCNA [K04802]
MSWHS_1883: ATP-dependent DNA ligase [K10747; EC 6.5.1.1, 6.5.1.6, 6.5.1.7]
